Aflatoxin biosynthesis in Streptococcus pyogenes serotype M28 (strain MGAS6180)
Subsystem of Path2Models BMID000000141779, a genome-scale metabolic model of Streptococcus pyogenes serotype M28 (strain MGAS6180). It holds 1 reaction and 4 genes.
The model assigns no subsystems; reactions are grouped by the KEGG pathway of their KEGG reaction, so a group may be only a fragment of its pathway. Arrows are two-way because the pipeline did not curate directions.

reaction | equation | compartment | EC | gene rule | PMID
Acetyl-CoA:carbon-dioxide ligase (ADP-forming) | H(+) + malonyl-CoA(5-) + ADP + phosphate <=> acetyl-CoA(4-) + ATP + bicarbonate | intracellular | 6.4.1.2 | M28_Spy1473 or M28_Spy1474 or M28_Spy1475 or M28_Spy1477 | -